dTDP-L-rhamnose biosynthesis in Serinicoccus marinus
Subsystem of Serinicoccus-marinus (paromita98/RECONSTRUCTION-OF-GENOME-SCALE-METABOLIC-MODEL), a genome-scale metabolic model of Serinicoccus marinus. It holds 5 reactions and 2 genes.

reaction | equation | compartment | EC | gene rule | PMID
rxn00704_c0: alpha-D-Glucose 1-phosphate 1,6-phosphomutase | Glucose-1-phosphate <=> D-glucose-6-phosphate | cytosol | 5.4.2.2, 2.7.5.1 | NZ_CP043808_1_2279645_2281066 or NZ_CP043808_1_888447_889832 | -
rxn00778_c0: D-Ribose 1,5-phosphomutase | Ribose 1-phosphate <=> ribose-5-phosphate | cytosol | 5.4.2.2, 2.7.5.1 | NZ_CP043808_1_2279645_2281066 or NZ_CP043808_1_888447_889832 | -
rxn02379_c0: alpha-D-Hexose 1-phosphate 1,6-phosphomutase | alpha-D-Hexose 1-phosphate <=> alpha-D-Hexose 6-phosphate | cytosol | 5.4.2.2, 2.7.5.1 | NZ_CP043808_1_2279645_2281066 or NZ_CP043808_1_888447_889832 | -
rxn12204_c0: alpha-D-glucose 1,6-phosphomutase | Glucose-1-phosphate <=> beta-D-Glucose 6-phosphate | cytosol | 5.4.2.2, 2.7.5.1 | NZ_CP043808_1_2279645_2281066 or NZ_CP043808_1_888447_889832 | -
rxn15115_c0: D-Ribose 1,5-phosphomutase | Ribose 1-phosphate <=> alpha-D-Ribose 5-phosphate | cytosol | 5.4.2.2, 2.7.5.1 | NZ_CP043808_1_2279645_2281066 or NZ_CP043808_1_888447_889832 | -